Nucleotide salvage pathway in Latilactobacillus curvatus
Subsystem of Latilactobacillus_curvatus_ELA214062_testmultiplegenomes (TheMEMOLab/SalmonMicrobialGenomeAtlas_SMGA), a genome-scale metabolic model of Latilactobacillus curvatus. It holds 4 reactions and 4 genes.

1. Adenine Phosphoribosyltransferase, EC 2.4.2.7, 2.4.2.8
   Adenine + 5-Phospho-alpha-D-ribose 1-diphosphate → AMP + Diphosphate  (cytosol)
   Genes: Latilactobacillus_curvatus_ELA214062__testmultiplegenomes.RAST.CDS.826

2. Guanine Phosphoribosyltransferase, EC 2.4.2.22, 2.4.2.7, 2.4.2.8
   Guanine + 5-Phospho-alpha-D-ribose 1-diphosphate → GMP + Diphosphate  (cytosol)
   Genes: Latilactobacillus_curvatus_ELA214062__testmultiplegenomes.RAST.CDS.1629

3. Hypoxanthine Phosphoribosyltransferase (Hypoxanthine), EC 2.4.2.8
   Hypoxanthine + 5-Phospho-alpha-D-ribose 1-diphosphate → IMP + Diphosphate  (cytosol)
   Genes: Latilactobacillus_curvatus_ELA214062__testmultiplegenomes.RAST.CDS.1629

4. uracil phosphoribosyltransferase, EC 2.4.2.9
   5-Phospho-alpha-D-ribose 1-diphosphate + uracil → Diphosphate + UMP  (cytosol)
   Genes: Latilactobacillus_curvatus_ELA214062__testmultiplegenomes.RAST.CDS.993 and Latilactobacillus_curvatus_ELA214062__testmultiplegenomes.RAST.CDS.502